One subsystem of Model Exported from COBRA Toolbox (emilpaulitz/PCM), a genome-scale metabolic model of an organism or community that the file does not name: 1231 reactions and 67 genes (part 45 of 46).

- 2 H2O, water [chloroplast] + 4 H+, proton [chloroplast] + 4 Photon [chloroplast] + 2 Plastoquinone-9 [chloroplast] + 0.0101535 prot_G00236 [chloroplast] + 0.00851752 prot_G00247 [chloroplast] + 0.0043989 prot_G00294 [chloroplast] + 0.00585607 prot_G00357 [chloroplast] + 0.00411388 prot_G00602 [chloroplast] + 0.00354605 prot_G00645 [chloroplast] + 0.00334461 prot_G00899 [chloroplast] + 0.00721216 prot_G00996 [chloroplast] + 0.0106338 prot_G01424 [chloroplast] + 0.0170967 prot_G01637 [chloroplast] + 0.0118793 prot_G01693 [chloroplast] + 0.0033811 prot_G01701 [chloroplast] + 0.0266649 prot_G01748 [chloroplast] + 0.0144323 prot_P56761 [chloroplast] + 0.00342562 prot_P56779 [chloroplast] + 0.00150243 prot_P56781 [chloroplast] + 0.0025454 prot_P56782 [chloroplast] + 0.00239724 prot_P56790 [chloroplast] + 0.00163125 prot_P60129 [chloroplast] + 0.00139477 prot_P61839 [chloroplast] + 0.00161446 prot_P62095 [chloroplast] + 0.00152104 prot_P62100 [chloroplast] + 0.00138054 prot_P62109 [chloroplast] + 0.00172321 prot_P62113 [chloroplast] -> O2, oxygen [chloroplast] + 4 H+, proton [thylakoidLumen] + 2 Plastoquinol-9 [chloroplast]. photosystem II (EC 1.10.3.9), encoded by ATSah_0_CG10210 and ATSah_0_CG10890 and ATSah_0_CG10980 and ATSah_0_CG11420 and ATSah_0_1G15510 and ATSah_0_1G42560 and ATSah_0_1G60130 and ATSah_0_1G70900 and ATSah_0_2G15380 and ATSah_0_2G30860 and ATSah_0_3G30240 and ATSah_0_4G29200 and ATSah_0_5G64760 and AtCg00070 and AtCg00080 and AtCg00220 and AtCg00270 and AtCg00300 and AtCg00550 and AtCg00560 and AtCg00570 and AtCg00580 and AtCg00690 and AtCg00700.
- 2 H2O, water [chloroplast] + 4 H+, proton [chloroplast] + 4 Photon [chloroplast] + 2 Plastoquinone-9 [chloroplast] + 0.0101535 prot_G00236 [chloroplast] + 0.00851752 prot_G00247 [chloroplast] + 0.0043989 prot_G00294 [chloroplast] + 0.00585607 prot_G00357 [chloroplast] + 0.00411388 prot_G00602 [chloroplast] + 0.00354605 prot_G00645 [chloroplast] + 0.00334461 prot_G00899 [chloroplast] + 0.0105954 prot_G00948 [chloroplast] + 0.00747528 prot_G01087 [chloroplast] + 0.0266649 prot_G01623 [chloroplast] + 0.0118793 prot_G01662 [chloroplast] + 0.0033811 prot_G01701 [chloroplast] + 0.0170967 prot_G01712 [chloroplast] + 0.0144323 prot_P56761 [chloroplast] + 0.00342562 prot_P56779 [chloroplast] + 0.00150243 prot_P56781 [chloroplast] + 0.0025454 prot_P56782 [chloroplast] + 0.00239724 prot_P56790 [chloroplast] + 0.00163125 prot_P60129 [chloroplast] + 0.00139477 prot_P61839 [chloroplast] + 0.00161446 prot_P62095 [chloroplast] + 0.00152104 prot_P62100 [chloroplast] + 0.00138054 prot_P62109 [chloroplast] + 0.00172321 prot_P62113 [chloroplast] -> O2, oxygen [chloroplast] + 4 H+, proton [thylakoidLumen] + 2 Plastoquinol-9 [chloroplast]. photosystem II (EC 1.10.3.9), encoded by ATSah_0_CG10150 and ATSah_0_CG10560 and ATSah_0_CG10880 and ATSah_0_CG10890 and ATSah_0_1G15510 and ATSah_0_1G42560 and ATSah_0_1G60130 and ATSah_0_1G70900 and ATSah_0_2G15380 and ATSah_0_2G30860 and ATSah_0_3G30240 and ATSah_0_3G46130 and ATSah_0_4G14820 and AtCg00070 and AtCg00080 and AtCg00220 and AtCg00270 and AtCg00300 and AtCg00550 and AtCg00560 and AtCg00570 and AtCg00580 and AtCg00690 and AtCg00700.
- 2 H2O, water [chloroplast] + 4 H+, proton [chloroplast] + 4 Photon [chloroplast] + 2 Plastoquinone-9 [chloroplast] + 0.0101535 prot_G00236 [chloroplast] + 0.00851752 prot_G00247 [chloroplast] + 0.0043989 prot_G00294 [chloroplast] + 0.00585607 prot_G00357 [chloroplast] + 0.00411388 prot_G00602 [chloroplast] + 0.00354605 prot_G00645 [chloroplast] + 0.00334461 prot_G00899 [chloroplast] + 0.0105954 prot_G00948 [chloroplast] + 0.00747528 prot_G01087 [chloroplast] + 0.0033811 prot_G01701 [chloroplast] + 0.0118793 prot_G01704 [chloroplast] + 0.0170967 prot_G01712 [chloroplast] + 0.0266649 prot_G01737 [chloroplast] + 0.0144323 prot_P56761 [chloroplast] + 0.00342562 prot_P56779 [chloroplast] + 0.00150243 prot_P56781 [chloroplast] + 0.0025454 prot_P56782 [chloroplast] + 0.00239724 prot_P56790 [chloroplast] + 0.00163125 prot_P60129 [chloroplast] + 0.00139477 prot_P61839 [chloroplast] + 0.00161446 prot_P62095 [chloroplast] + 0.00152104 prot_P62100 [chloroplast] + 0.00138054 prot_P62109 [chloroplast] + 0.00172321 prot_P62113 [chloroplast] -> O2, oxygen [chloroplast] + 4 H+, proton [thylakoidLumen] + 2 Plastoquinol-9 [chloroplast]. photosystem II (EC 1.10.3.9), encoded by ATSah_0_CG10040 and ATSah_0_CG10660 and ATSah_0_CG10880 and ATSah_0_CG10890 and ATSah_0_1G15510 and ATSah_0_1G42560 and ATSah_0_1G60130 and ATSah_0_1G70900 and ATSah_0_2G15380 and ATSah_0_2G30860 and ATSah_0_3G30240 and ATSah_0_3G46130 and ATSah_0_4G14820 and AtCg00070 and AtCg00080 and AtCg00220 and AtCg00270 and AtCg00300 and AtCg00550 and AtCg00560 and AtCg00570 and AtCg00580 and AtCg00690 and AtCg00700.
- 2 H2O, water [chloroplast] + 4 H+, proton [chloroplast] + 4 Photon [chloroplast] + 2 Plastoquinone-9 [chloroplast] + 0.0101535 prot_G00236 [chloroplast] + 0.00851752 prot_G00247 [chloroplast] + 0.0043989 prot_G00294 [chloroplast] + 0.00585607 prot_G00357 [chloroplast] + 0.00411388 prot_G00602 [chloroplast] + 0.00354605 prot_G00645 [chloroplast] + 0.00334461 prot_G00899 [chloroplast] + 0.0105954 prot_G00948 [chloroplast] + 0.00747528 prot_G01087 [chloroplast] + 0.0266649 prot_G01623 [chloroplast] + 0.0170967 prot_G01637 [chloroplast] + 0.0033811 prot_G01701 [chloroplast] + 0.0118793 prot_G01704 [chloroplast] + 0.0144323 prot_P56761 [chloroplast] + 0.00342562 prot_P56779 [chloroplast] + 0.00150243 prot_P56781 [chloroplast] + 0.0025454 prot_P56782 [chloroplast] + 0.00239724 prot_P56790 [chloroplast] + 0.00163125 prot_P60129 [chloroplast] + 0.00139477 prot_P61839 [chloroplast] + 0.00161446 prot_P62095 [chloroplast] + 0.00152104 prot_P62100 [chloroplast] + 0.00138054 prot_P62109 [chloroplast] + 0.00172321 prot_P62113 [chloroplast] -> O2, oxygen [chloroplast] + 4 H+, proton [thylakoidLumen] + 2 Plastoquinol-9 [chloroplast]. photosystem II (EC 1.10.3.9), encoded by ATSah_0_CG10040 and ATSah_0_CG10560 and ATSah_0_CG10890 and ATSah_0_CG10980 and ATSah_0_1G15510 and ATSah_0_1G42560 and ATSah_0_1G60130 and ATSah_0_1G70900 and ATSah_0_2G15380 and ATSah_0_2G30860 and ATSah_0_3G30240 and ATSah_0_3G46130 and ATSah_0_4G14820 and AtCg00070 and AtCg00080 and AtCg00220 and AtCg00270 and AtCg00300 and AtCg00550 and AtCg00560 and AtCg00570 and AtCg00580 and AtCg00690 and AtCg00700.
- 2 H2O, water [chloroplast] + 4 H+, proton [chloroplast] + 4 Photon [chloroplast] + 2 Plastoquinone-9 [chloroplast] + 0.0101535 prot_G00236 [chloroplast] + 0.00851752 prot_G00247 [chloroplast] + 0.0043989 prot_G00294 [chloroplast] + 0.00585607 prot_G00357 [chloroplast] + 0.00411388 prot_G00602 [chloroplast] + 0.00354605 prot_G00645 [chloroplast] + 0.00334461 prot_G00899 [chloroplast] + 0.0105954 prot_G00948 [chloroplast] + 0.00747528 prot_G01087 [chloroplast] + 0.0033811 prot_G01591 [chloroplast] + 0.0266649 prot_G01623 [chloroplast] + 0.0118793 prot_G01704 [chloroplast] + 0.0170967 prot_G01712 [chloroplast] + 0.0144323 prot_P56761 [chloroplast] + 0.00342562 prot_P56779 [chloroplast] + 0.00150243 prot_P56781 [chloroplast] + 0.0025454 prot_P56782 [chloroplast] + 0.00239724 prot_P56790 [chloroplast] + 0.00163125 prot_P60129 [chloroplast] + 0.00139477 prot_P61839 [chloroplast] + 0.00161446 prot_P62095 [chloroplast] + 0.00152104 prot_P62100 [chloroplast] + 0.00138054 prot_P62109 [chloroplast] + 0.00172321 prot_P62113 [chloroplast] -> O2, oxygen [chloroplast] + 4 H+, proton [thylakoidLumen] + 2 Plastoquinol-9 [chloroplast]. photosystem II (EC 1.10.3.9), encoded by ATSah_0_CG10040 and ATSah_0_CG10560 and ATSah_0_CG10880 and ATSah_0_CG10990 and ATSah_0_1G15510 and ATSah_0_1G42560 and ATSah_0_1G60130 and ATSah_0_1G70900 and ATSah_0_2G15380 and ATSah_0_2G30860 and ATSah_0_3G30240 and ATSah_0_3G46130 and ATSah_0_4G14820 and AtCg00070 and AtCg00080 and AtCg00220 and AtCg00270 and AtCg00300 and AtCg00550 and AtCg00560 and AtCg00570 and AtCg00580 and AtCg00690 and AtCg00700.
- 2 H2O, water [chloroplast] + 4 H+, proton [chloroplast] + 4 Photon [chloroplast] + 2 Plastoquinone-9 [chloroplast] + 0.0101535 prot_G00236 [chloroplast] + 0.00851752 prot_G00247 [chloroplast] + 0.0043989 prot_G00294 [chloroplast] + 0.00585607 prot_G00357 [chloroplast] + 0.00411388 prot_G00602 [chloroplast] + 0.00354605 prot_G00645 [chloroplast] + 0.00334461 prot_G00899 [chloroplast] + 0.0105954 prot_G00948 [chloroplast] + 0.00747528 prot_G01087 [chloroplast] + 0.0033811 prot_G01591 [chloroplast] + 0.0170967 prot_G01606 [chloroplast] + 0.0118793 prot_G01662 [chloroplast] + 0.0266649 prot_G01748 [chloroplast] + 0.0144323 prot_P56761 [chloroplast] + 0.00342562 prot_P56779 [chloroplast] + 0.00150243 prot_P56781 [chloroplast] + 0.0025454 prot_P56782 [chloroplast] + 0.00239724 prot_P56790 [chloroplast] + 0.00163125 prot_P60129 [chloroplast] + 0.00139477 prot_P61839 [chloroplast] + 0.00161446 prot_P62095 [chloroplast] + 0.00152104 prot_P62100 [chloroplast] + 0.00138054 prot_P62109 [chloroplast] + 0.00172321 prot_P62113 [chloroplast] -> O2, oxygen [chloroplast] + 4 H+, proton [thylakoidLumen] + 2 Plastoquinol-9 [chloroplast]. photosystem II (EC 1.10.3.9), encoded by ATSah_0_CG10150 and ATSah_0_CG10210 and ATSah_0_CG10990 and ATSah_0_CG11090 and ATSah_0_1G15510 and ATSah_0_1G42560 and ATSah_0_1G60130 and ATSah_0_1G70900 and ATSah_0_2G15380 and ATSah_0_2G30860 and ATSah_0_3G30240 and ATSah_0_3G46130 and ATSah_0_4G14820 and AtCg00070 and AtCg00080 and AtCg00220 and AtCg00270 and AtCg00300 and AtCg00550 and AtCg00560 and AtCg00570 and AtCg00580 and AtCg00690 and AtCg00700.
- 2 H2O, water [chloroplast] + 4 H+, proton [chloroplast] + 4 Photon [chloroplast] + 2 Plastoquinone-9 [chloroplast] + 0.0101535 prot_G00236 [chloroplast] + 0.00851752 prot_G00247 [chloroplast] + 0.0043989 prot_G00294 [chloroplast] + 0.00585607 prot_G00357 [chloroplast] + 0.00411388 prot_G00602 [chloroplast] + 0.00354605 prot_G00645 [chloroplast] + 0.00334461 prot_G00899 [chloroplast] + 0.0105954 prot_G00948 [chloroplast] + 0.00747528 prot_G01087 [chloroplast] + 0.0170967 prot_G01637 [chloroplast] + 0.0118793 prot_G01662 [chloroplast] + 0.0033811 prot_G01673 [chloroplast] + 0.0266649 prot_G01748 [chloroplast] + 0.0144323 prot_P56761 [chloroplast] + 0.00342562 prot_P56779 [chloroplast] + 0.00150243 prot_P56781 [chloroplast] + 0.0025454 prot_P56782 [chloroplast] + 0.00239724 prot_P56790 [chloroplast] + 0.00163125 prot_P60129 [chloroplast] + 0.00139477 prot_P61839 [chloroplast] + 0.00161446 prot_P62095 [chloroplast] + 0.00152104 prot_P62100 [chloroplast] + 0.00138054 prot_P62109 [chloroplast] + 0.00172321 prot_P62113 [chloroplast] -> O2, oxygen [chloroplast] + 4 H+, proton [thylakoidLumen] + 2 Plastoquinol-9 [chloroplast]. photosystem II (EC 1.10.3.9), encoded by ATSah_0_CG10150 and ATSah_0_CG10210 and ATSah_0_CG10980 and ATSah_0_CG11100 and ATSah_0_1G15510 and ATSah_0_1G42560 and ATSah_0_1G60130 and ATSah_0_1G70900 and ATSah_0_2G15380 and ATSah_0_2G30860 and ATSah_0_3G30240 and ATSah_0_3G46130 and ATSah_0_4G14820 and AtCg00070 and AtCg00080 and AtCg00220 and AtCg00270 and AtCg00300 and AtCg00550 and AtCg00560 and AtCg00570 and AtCg00580 and AtCg00690 and AtCg00700.
- 2 H2O, water [chloroplast] + 4 H+, proton [chloroplast] + 4 Photon [chloroplast] + 2 Plastoquinone-9 [chloroplast] + 0.0101535 prot_G00236 [chloroplast] + 0.00851752 prot_G00247 [chloroplast] + 0.0043989 prot_G00294 [chloroplast] + 0.00585607 prot_G00357 [chloroplast] + 0.00411388 prot_G00602 [chloroplast] + 0.00354605 prot_G00645 [chloroplast] + 0.00334461 prot_G00899 [chloroplast] + 0.0105954 prot_G00948 [chloroplast] + 0.00747528 prot_G01087 [chloroplast] + 0.0170967 prot_G01606 [chloroplast] + 0.0033811 prot_G01673 [chloroplast] + 0.0118793 prot_G01704 [chloroplast] + 0.0266649 prot_G01748 [chloroplast] + 0.0144323 prot_P56761 [chloroplast] + 0.00342562 prot_P56779 [chloroplast] + 0.00150243 prot_P56781 [chloroplast] + 0.0025454 prot_P56782 [chloroplast] + 0.00239724 prot_P56790 [chloroplast] + 0.00163125 prot_P60129 [chloroplast] + 0.00139477 prot_P61839 [chloroplast] + 0.00161446 prot_P62095 [chloroplast] + 0.00152104 prot_P62100 [chloroplast] + 0.00138054 prot_P62109 [chloroplast] + 0.00172321 prot_P62113 [chloroplast] -> O2, oxygen [chloroplast] + 4 H+, proton [thylakoidLumen] + 2 Plastoquinol-9 [chloroplast]. photosystem II (EC 1.10.3.9), encoded by ATSah_0_CG10040 and ATSah_0_CG10210 and ATSah_0_CG11090 and ATSah_0_CG11100 and ATSah_0_1G15510 and ATSah_0_1G42560 and ATSah_0_1G60130 and ATSah_0_1G70900 and ATSah_0_2G15380 and ATSah_0_2G30860 and ATSah_0_3G30240 and ATSah_0_3G46130 and ATSah_0_4G14820 and AtCg00070 and AtCg00080 and AtCg00220 and AtCg00270 and AtCg00300 and AtCg00550 and AtCg00560 and AtCg00570 and AtCg00580 and AtCg00690 and AtCg00700.
- 2 H2O, water [chloroplast] + 4 H+, proton [chloroplast] + 4 Photon [chloroplast] + 2 Plastoquinone-9 [chloroplast] + 0.0101535 prot_G00236 [chloroplast] + 0.00851752 prot_G00247 [chloroplast] + 0.0043989 prot_G00294 [chloroplast] + 0.00585607 prot_G00357 [chloroplast] + 0.00411388 prot_G00602 [chloroplast] + 0.00354605 prot_G00645 [chloroplast] + 0.00334461 prot_G00899 [chloroplast] + 0.0105954 prot_G00948 [chloroplast] + 0.00747528 prot_G01087 [chloroplast] + 0.0033811 prot_G01701 [chloroplast] + 0.0118793 prot_G01704 [chloroplast] + 0.0170967 prot_G01712 [chloroplast] + 0.0266649 prot_G01722 [chloroplast] + 0.0144323 prot_P56761 [chloroplast] + 0.00342562 prot_P56779 [chloroplast] + 0.00150243 prot_P56781 [chloroplast] + 0.0025454 prot_P56782 [chloroplast] + 0.00239724 prot_P56790 [chloroplast] + 0.00163125 prot_P60129 [chloroplast] + 0.00139477 prot_P61839 [chloroplast] + 0.00161446 prot_P62095 [chloroplast] + 0.00152104 prot_P62100 [chloroplast] + 0.00138054 prot_P62109 [chloroplast] + 0.00172321 prot_P62113 [chloroplast] -> O2, oxygen [chloroplast] + 4 H+, proton [thylakoidLumen] + 2 Plastoquinol-9 [chloroplast]. photosystem II (EC 1.10.3.9), encoded by ATSah_0_CG10040 and ATSah_0_CG10620 and ATSah_0_CG10880 and ATSah_0_CG10890 and ATSah_0_1G15510 and ATSah_0_1G42560 and ATSah_0_1G60130 and ATSah_0_1G70900 and ATSah_0_2G15380 and ATSah_0_2G30860 and ATSah_0_3G30240 and ATSah_0_3G46130 and ATSah_0_4G14820 and AtCg00070 and AtCg00080 and AtCg00220 and AtCg00270 and AtCg00300 and AtCg00550 and AtCg00560 and AtCg00570 and AtCg00580 and AtCg00690 and AtCg00700.
- 2 H2O, water [chloroplast] + 4 H+, proton [chloroplast] + 4 Photon [chloroplast] + 2 Plastoquinone-9 [chloroplast] + 0.0101535 prot_G00236 [chloroplast] + 0.00851752 prot_G00247 [chloroplast] + 0.0043989 prot_G00294 [chloroplast] + 0.00585607 prot_G00357 [chloroplast] + 0.00411388 prot_G00602 [chloroplast] + 0.00354605 prot_G00645 [chloroplast] + 0.00334461 prot_G00899 [chloroplast] + 0.0105954 prot_G00948 [chloroplast] + 0.00747528 prot_G01087 [chloroplast] + 0.0170967 prot_G01637 [chloroplast] + 0.0115563 prot_G01681 [chloroplast] + 0.0033811 prot_G01701 [chloroplast] + 0.0266649 prot_G01748 [chloroplast] + 0.0144323 prot_P56761 [chloroplast] + 0.00342562 prot_P56779 [chloroplast] + 0.00150243 prot_P56781 [chloroplast] + 0.0025454 prot_P56782 [chloroplast] + 0.00239724 prot_P56790 [chloroplast] + 0.00163125 prot_P60129 [chloroplast] + 0.00139477 prot_P61839 [chloroplast] + 0.00161446 prot_P62095 [chloroplast] + 0.00152104 prot_P62100 [chloroplast] + 0.00138054 prot_P62109 [chloroplast] + 0.00172321 prot_P62113 [chloroplast] -> O2, oxygen [chloroplast] + 4 H+, proton [thylakoidLumen] + 2 Plastoquinol-9 [chloroplast]. photosystem II (EC 1.10.3.9), encoded by ATSah_0_CG10210 and ATSah_0_CG10340 and ATSah_0_CG10890 and ATSah_0_CG10980 and ATSah_0_1G15510 and ATSah_0_1G42560 and ATSah_0_1G60130 and ATSah_0_1G70900 and ATSah_0_2G15380 and ATSah_0_2G30860 and ATSah_0_3G30240 and ATSah_0_3G46130 and ATSah_0_4G14820 and AtCg00070 and AtCg00080 and AtCg00220 and AtCg00270 and AtCg00300 and AtCg00550 and AtCg00560 and AtCg00570 and AtCg00580 and AtCg00690 and AtCg00700.
- 2 H2O, water [chloroplast] + 4 H+, proton [chloroplast] + 4 Photon [chloroplast] + 2 Plastoquinone-9 [chloroplast] + 0.0101535 prot_G00236 [chloroplast] + 0.00851752 prot_G00247 [chloroplast] + 0.0043989 prot_G00294 [chloroplast] + 0.00585607 prot_G00357 [chloroplast] + 0.00411388 prot_G00602 [chloroplast] + 0.00354605 prot_G00645 [chloroplast] + 0.00334461 prot_G00899 [chloroplast] + 0.0105954 prot_G00948 [chloroplast] + 0.00747528 prot_G01087 [chloroplast] + 0.0033811 prot_G01591 [chloroplast] + 0.0115563 prot_G01681 [chloroplast] + 0.0170967 prot_G01712 [chloroplast] + 0.0266649 prot_G01748 [chloroplast] + 0.0144323 prot_P56761 [chloroplast] + 0.00342562 prot_P56779 [chloroplast] + 0.00150243 prot_P56781 [chloroplast] + 0.0025454 prot_P56782 [chloroplast] + 0.00239724 prot_P56790 [chloroplast] + 0.00163125 prot_P60129 [chloroplast] + 0.00139477 prot_P61839 [chloroplast] + 0.00161446 prot_P62095 [chloroplast] + 0.00152104 prot_P62100 [chloroplast] + 0.00138054 prot_P62109 [chloroplast] + 0.00172321 prot_P62113 [chloroplast] -> O2, oxygen [chloroplast] + 4 H+, proton [thylakoidLumen] + 2 Plastoquinol-9 [chloroplast]. photosystem II (EC 1.10.3.9), encoded by ATSah_0_CG10210 and ATSah_0_CG10340 and ATSah_0_CG10880 and ATSah_0_CG10990 and ATSah_0_1G15510 and ATSah_0_1G42560 and ATSah_0_1G60130 and ATSah_0_1G70900 and ATSah_0_2G15380 and ATSah_0_2G30860 and ATSah_0_3G30240 and ATSah_0_3G46130 and ATSah_0_4G14820 and AtCg00070 and AtCg00080 and AtCg00220 and AtCg00270 and AtCg00300 and AtCg00550 and AtCg00560 and AtCg00570 and AtCg00580 and AtCg00690 and AtCg00700.
- 2 H2O, water [chloroplast] + 4 H+, proton [chloroplast] + 4 Photon [chloroplast] + 2 Plastoquinone-9 [chloroplast] + 0.0101535 prot_G00236 [chloroplast] + 0.00851752 prot_G00247 [chloroplast] + 0.0043989 prot_G00294 [chloroplast] + 0.00585607 prot_G00357 [chloroplast] + 0.00411388 prot_G00602 [chloroplast] + 0.00354605 prot_G00645 [chloroplast] + 0.00334461 prot_G00899 [chloroplast] + 0.00721216 prot_G00996 [chloroplast] + 0.0106338 prot_G01424 [chloroplast] + 0.0033811 prot_G01591 [chloroplast] + 0.0118793 prot_G01693 [chloroplast] + 0.0170967 prot_G01712 [chloroplast] + 0.0266649 prot_G01748 [chloroplast] + 0.0144323 prot_P56761 [chloroplast] + 0.00342562 prot_P56779 [chloroplast] + 0.00150243 prot_P56781 [chloroplast] + 0.0025454 prot_P56782 [chloroplast] + 0.00239724 prot_P56790 [chloroplast] + 0.00163125 prot_P60129 [chloroplast] + 0.00139477 prot_P61839 [chloroplast] + 0.00161446 prot_P62095 [chloroplast] + 0.00152104 prot_P62100 [chloroplast] + 0.00138054 prot_P62109 [chloroplast] + 0.00172321 prot_P62113 [chloroplast] -> O2, oxygen [chloroplast] + 4 H+, proton [thylakoidLumen] + 2 Plastoquinol-9 [chloroplast]. photosystem II (EC 1.10.3.9), encoded by ATSah_0_CG10210 and ATSah_0_CG10880 and ATSah_0_CG10990 and ATSah_0_CG11420 and ATSah_0_1G15510 and ATSah_0_1G42560 and ATSah_0_1G60130 and ATSah_0_1G70900 and ATSah_0_2G15380 and ATSah_0_2G30860 and ATSah_0_3G30240 and ATSah_0_4G29200 and ATSah_0_5G64760 and AtCg00070 and AtCg00080 and AtCg00220 and AtCg00270 and AtCg00300 and AtCg00550 and AtCg00560 and AtCg00570 and AtCg00580 and AtCg00690 and AtCg00700.
- 2 H2O, water [chloroplast] + 4 H+, proton [chloroplast] + 4 Photon [chloroplast] + 2 Plastoquinone-9 [chloroplast] + 0.0101535 prot_G00236 [chloroplast] + 0.00851752 prot_G00247 [chloroplast] + 0.0043989 prot_G00294 [chloroplast] + 0.00585607 prot_G00357 [chloroplast] + 0.00411388 prot_G00602 [chloroplast] + 0.00354605 prot_G00645 [chloroplast] + 0.00334461 prot_G00899 [chloroplast] + 0.0105954 prot_G00948 [chloroplast] + 0.00747528 prot_G01087 [chloroplast] + 0.0266649 prot_G01579 [chloroplast] + 0.0118793 prot_G01662 [chloroplast] + 0.0033811 prot_G01701 [chloroplast] + 0.0170967 prot_G01712 [chloroplast] + 0.0144323 prot_P56761 [chloroplast] + 0.00342562 prot_P56779 [chloroplast] + 0.00150243 prot_P56781 [chloroplast] + 0.0025454 prot_P56782 [chloroplast] + 0.00239724 prot_P56790 [chloroplast] + 0.00163125 prot_P60129 [chloroplast] + 0.00139477 prot_P61839 [chloroplast] + 0.00161446 prot_P62095 [chloroplast] + 0.00152104 prot_P62100 [chloroplast] + 0.00138054 prot_P62109 [chloroplast] + 0.00172321 prot_P62113 [chloroplast] -> O2, oxygen [chloroplast] + 4 H+, proton [thylakoidLumen] + 2 Plastoquinol-9 [chloroplast]. photosystem II (EC 1.10.3.9), encoded by ATSah_0_CG10150 and ATSah_0_CG10480 and ATSah_0_CG10880 and ATSah_0_CG10890 and ATSah_0_1G15510 and ATSah_0_1G42560 and ATSah_0_1G60130 and ATSah_0_1G70900 and ATSah_0_2G15380 and ATSah_0_2G30860 and ATSah_0_3G30240 and ATSah_0_3G46130 and ATSah_0_4G14820 and AtCg00070 and AtCg00080 and AtCg00220 and AtCg00270 and AtCg00300 and AtCg00550 and AtCg00560 and AtCg00570 and AtCg00580 and AtCg00690 and AtCg00700.
- 2 H2O, water [chloroplast] + 4 H+, proton [chloroplast] + 4 Photon [chloroplast] + 2 Plastoquinone-9 [chloroplast] + 0.0101535 prot_G00236 [chloroplast] + 0.00851752 prot_G00247 [chloroplast] + 0.0043989 prot_G00294 [chloroplast] + 0.00585607 prot_G00357 [chloroplast] + 0.00411388 prot_G00602 [chloroplast] + 0.00354605 prot_G00645 [chloroplast] + 0.00334461 prot_G00899 [chloroplast] + 0.0105954 prot_G00948 [chloroplast] + 0.00747528 prot_G01087 [chloroplast] + 0.0266649 prot_G01579 [chloroplast] + 0.0170967 prot_G01637 [chloroplast] + 0.0033811 prot_G01701 [chloroplast] + 0.0118793 prot_G01704 [chloroplast] + 0.0144323 prot_P56761 [chloroplast] + 0.00342562 prot_P56779 [chloroplast] + 0.00150243 prot_P56781 [chloroplast] + 0.0025454 prot_P56782 [chloroplast] + 0.00239724 prot_P56790 [chloroplast] + 0.00163125 prot_P60129 [chloroplast] + 0.00139477 prot_P61839 [chloroplast] + 0.00161446 prot_P62095 [chloroplast] + 0.00152104 prot_P62100 [chloroplast] + 0.00138054 prot_P62109 [chloroplast] + 0.00172321 prot_P62113 [chloroplast] -> O2, oxygen [chloroplast] + 4 H+, proton [thylakoidLumen] + 2 Plastoquinol-9 [chloroplast]. photosystem II (EC 1.10.3.9), encoded by ATSah_0_CG10040 and ATSah_0_CG10480 and ATSah_0_CG10890 and ATSah_0_CG10980 and ATSah_0_1G15510 and ATSah_0_1G42560 and ATSah_0_1G60130 and ATSah_0_1G70900 and ATSah_0_2G15380 and ATSah_0_2G30860 and ATSah_0_3G30240 and ATSah_0_3G46130 and ATSah_0_4G14820 and AtCg00070 and AtCg00080 and AtCg00220 and AtCg00270 and AtCg00300 and AtCg00550 and AtCg00560 and AtCg00570 and AtCg00580 and AtCg00690 and AtCg00700.
- 2 H2O, water [chloroplast] + 4 H+, proton [chloroplast] + 4 Photon [chloroplast] + 2 Plastoquinone-9 [chloroplast] + 0.0101535 prot_G00236 [chloroplast] + 0.00851752 prot_G00247 [chloroplast] + 0.0043989 prot_G00294 [chloroplast] + 0.00585607 prot_G00357 [chloroplast] + 0.00411388 prot_G00602 [chloroplast] + 0.00354605 prot_G00645 [chloroplast] + 0.00334461 prot_G00899 [chloroplast] + 0.0105954 prot_G00948 [chloroplast] + 0.00747528 prot_G01087 [chloroplast] + 0.0266649 prot_G01579 [chloroplast] + 0.0033811 prot_G01591 [chloroplast] + 0.0118793 prot_G01704 [chloroplast] + 0.0170967 prot_G01712 [chloroplast] + 0.0144323 prot_P56761 [chloroplast] + 0.00342562 prot_P56779 [chloroplast] + 0.00150243 prot_P56781 [chloroplast] + 0.0025454 prot_P56782 [chloroplast] + 0.00239724 prot_P56790 [chloroplast] + 0.00163125 prot_P60129 [chloroplast] + 0.00139477 prot_P61839 [chloroplast] + 0.00161446 prot_P62095 [chloroplast] + 0.00152104 prot_P62100 [chloroplast] + 0.00138054 prot_P62109 [chloroplast] + 0.00172321 prot_P62113 [chloroplast] -> O2, oxygen [chloroplast] + 4 H+, proton [thylakoidLumen] + 2 Plastoquinol-9 [chloroplast]. photosystem II (EC 1.10.3.9), encoded by ATSah_0_CG10040 and ATSah_0_CG10480 and ATSah_0_CG10880 and ATSah_0_CG10990 and ATSah_0_1G15510 and ATSah_0_1G42560 and ATSah_0_1G60130 and ATSah_0_1G70900 and ATSah_0_2G15380 and ATSah_0_2G30860 and ATSah_0_3G30240 and ATSah_0_3G46130 and ATSah_0_4G14820 and AtCg00070 and AtCg00080 and AtCg00220 and AtCg00270 and AtCg00300 and AtCg00550 and AtCg00560 and AtCg00570 and AtCg00580 and AtCg00690 and AtCg00700.
- 2 H2O, water [chloroplast] + 4 H+, proton [chloroplast] + 4 Photon [chloroplast] + 2 Plastoquinone-9 [chloroplast] + 0.0101535 prot_G00236 [chloroplast] + 0.00851752 prot_G00247 [chloroplast] + 0.0043989 prot_G00294 [chloroplast] + 0.00585607 prot_G00357 [chloroplast] + 0.00411388 prot_G00602 [chloroplast] + 0.00354605 prot_G00645 [chloroplast] + 0.00334461 prot_G00899 [chloroplast] + 0.0105954 prot_G00948 [chloroplast] + 0.00747528 prot_G01087 [chloroplast] + 0.0266649 prot_G01623 [chloroplast] + 0.0033811 prot_G01701 [chloroplast] + 0.0118793 prot_G01704 [chloroplast] + 0.0170967 prot_G01712 [chloroplast] + 0.0144323 prot_P56761 [chloroplast] + 0.00342562 prot_P56779 [chloroplast] + 0.00150243 prot_P56781 [chloroplast] + 0.0025454 prot_P56782 [chloroplast] + 0.00239724 prot_P56790 [chloroplast] + 0.00163125 prot_P60129 [chloroplast] + 0.00139477 prot_P61839 [chloroplast] + 0.00161446 prot_P62095 [chloroplast] + 0.00152104 prot_P62100 [chloroplast] + 0.00138054 prot_P62109 [chloroplast] + 0.00172321 prot_P62113 [chloroplast] -> O2, oxygen [chloroplast] + 4 H+, proton [thylakoidLumen] + 2 Plastoquinol-9 [chloroplast]. photosystem II (EC 1.10.3.9), encoded by ATSah_0_CG10040 and ATSah_0_CG10560 and ATSah_0_CG10880 and ATSah_0_CG10890 and ATSah_0_1G15510 and ATSah_0_1G42560 and ATSah_0_1G60130 and ATSah_0_1G70900 and ATSah_0_2G15380 and ATSah_0_2G30860 and ATSah_0_3G30240 and ATSah_0_3G46130 and ATSah_0_4G14820 and AtCg00070 and AtCg00080 and AtCg00220 and AtCg00270 and AtCg00300 and AtCg00550 and AtCg00560 and AtCg00570 and AtCg00580 and AtCg00690 and AtCg00700.
- 2 H2O, water [chloroplast] + 4 H+, proton [chloroplast] + 4 Photon [chloroplast] + 2 Plastoquinone-9 [chloroplast] + 0.0101535 prot_G00236 [chloroplast] + 0.00851752 prot_G00247 [chloroplast] + 0.0043989 prot_G00294 [chloroplast] + 0.00585607 prot_G00357 [chloroplast] + 0.00411388 prot_G00602 [chloroplast] + 0.00354605 prot_G00645 [chloroplast] + 0.00334461 prot_G00899 [chloroplast] + 0.0105954 prot_G00948 [chloroplast] + 0.00747528 prot_G01087 [chloroplast] + 0.0170967 prot_G01606 [chloroplast] + 0.0118793 prot_G01662 [chloroplast] + 0.0033811 prot_G01701 [chloroplast] + 0.0266649 prot_G01748 [chloroplast] + 0.0144323 prot_P56761 [chloroplast] + 0.00342562 prot_P56779 [chloroplast] + 0.00150243 prot_P56781 [chloroplast] + 0.0025454 prot_P56782 [chloroplast] + 0.00239724 prot_P56790 [chloroplast] + 0.00163125 prot_P60129 [chloroplast] + 0.00139477 prot_P61839 [chloroplast] + 0.00161446 prot_P62095 [chloroplast] + 0.00152104 prot_P62100 [chloroplast] + 0.00138054 prot_P62109 [chloroplast] + 0.00172321 prot_P62113 [chloroplast] -> O2, oxygen [chloroplast] + 4 H+, proton [thylakoidLumen] + 2 Plastoquinol-9 [chloroplast]. photosystem II (EC 1.10.3.9), encoded by ATSah_0_CG10150 and ATSah_0_CG10210 and ATSah_0_CG10890 and ATSah_0_CG11090 and ATSah_0_1G15510 and ATSah_0_1G42560 and ATSah_0_1G60130 and ATSah_0_1G70900 and ATSah_0_2G15380 and ATSah_0_2G30860 and ATSah_0_3G30240 and ATSah_0_3G46130 and ATSah_0_4G14820 and AtCg00070 and AtCg00080 and AtCg00220 and AtCg00270 and AtCg00300 and AtCg00550 and AtCg00560 and AtCg00570 and AtCg00580 and AtCg00690 and AtCg00700.
- 2 H2O, water [chloroplast] + 4 H+, proton [chloroplast] + 4 Photon [chloroplast] + 2 Plastoquinone-9 [chloroplast] + 0.0101535 prot_G00236 [chloroplast] + 0.00851752 prot_G00247 [chloroplast] + 0.0043989 prot_G00294 [chloroplast] + 0.00585607 prot_G00357 [chloroplast] + 0.00411388 prot_G00602 [chloroplast] + 0.00354605 prot_G00645 [chloroplast] + 0.00334461 prot_G00899 [chloroplast] + 0.0105954 prot_G00948 [chloroplast] + 0.00747528 prot_G01087 [chloroplast] + 0.0118793 prot_G01662 [chloroplast] + 0.0033811 prot_G01673 [chloroplast] + 0.0170967 prot_G01712 [chloroplast] + 0.0266649 prot_G01748 [chloroplast] + 0.0144323 prot_P56761 [chloroplast] + 0.00342562 prot_P56779 [chloroplast] + 0.00150243 prot_P56781 [chloroplast] + 0.0025454 prot_P56782 [chloroplast] + 0.00239724 prot_P56790 [chloroplast] + 0.00163125 prot_P60129 [chloroplast] + 0.00139477 prot_P61839 [chloroplast] + 0.00161446 prot_P62095 [chloroplast] + 0.00152104 prot_P62100 [chloroplast] + 0.00138054 prot_P62109 [chloroplast] + 0.00172321 prot_P62113 [chloroplast] -> O2, oxygen [chloroplast] + 4 H+, proton [thylakoidLumen] + 2 Plastoquinol-9 [chloroplast]. photosystem II (EC 1.10.3.9), encoded by ATSah_0_CG10150 and ATSah_0_CG10210 and ATSah_0_CG10880 and ATSah_0_CG11100 and ATSah_0_1G15510 and ATSah_0_1G42560 and ATSah_0_1G60130 and ATSah_0_1G70900 and ATSah_0_2G15380 and ATSah_0_2G30860 and ATSah_0_3G30240 and ATSah_0_3G46130 and ATSah_0_4G14820 and AtCg00070 and AtCg00080 and AtCg00220 and AtCg00270 and AtCg00300 and AtCg00550 and AtCg00560 and AtCg00570 and AtCg00580 and AtCg00690 and AtCg00700.
- 2 H2O, water [chloroplast] + 4 H+, proton [chloroplast] + 4 Photon [chloroplast] + 2 Plastoquinone-9 [chloroplast] + 0.0101535 prot_G00236 [chloroplast] + 0.00851752 prot_G00247 [chloroplast] + 0.0043989 prot_G00294 [chloroplast] + 0.00585607 prot_G00357 [chloroplast] + 0.00411388 prot_G00602 [chloroplast] + 0.00354605 prot_G00645 [chloroplast] + 0.00334461 prot_G00899 [chloroplast] + 0.0105954 prot_G00948 [chloroplast] + 0.00747528 prot_G01087 [chloroplast] + 0.0033811 prot_G01591 [chloroplast] + 0.0170967 prot_G01637 [chloroplast] + 0.0118793 prot_G01662 [chloroplast] + 0.0266649 prot_G01748 [chloroplast] + 0.0144323 prot_P56761 [chloroplast] + 0.00342562 prot_P56779 [chloroplast] + 0.00150243 prot_P56781 [chloroplast] + 0.0025454 prot_P56782 [chloroplast] + 0.00239724 prot_P56790 [chloroplast] + 0.00163125 prot_P60129 [chloroplast] + 0.00139477 prot_P61839 [chloroplast] + 0.00161446 prot_P62095 [chloroplast] + 0.00152104 prot_P62100 [chloroplast] + 0.00138054 prot_P62109 [chloroplast] + 0.00172321 prot_P62113 [chloroplast] -> O2, oxygen [chloroplast] + 4 H+, proton [thylakoidLumen] + 2 Plastoquinol-9 [chloroplast]. photosystem II (EC 1.10.3.9), encoded by ATSah_0_CG10150 and ATSah_0_CG10210 and ATSah_0_CG10980 and ATSah_0_CG10990 and ATSah_0_1G15510 and ATSah_0_1G42560 and ATSah_0_1G60130 and ATSah_0_1G70900 and ATSah_0_2G15380 and ATSah_0_2G30860 and ATSah_0_3G30240 and ATSah_0_3G46130 and ATSah_0_4G14820 and AtCg00070 and AtCg00080 and AtCg00220 and AtCg00270 and AtCg00300 and AtCg00550 and AtCg00560 and AtCg00570 and AtCg00580 and AtCg00690 and AtCg00700.
- 2 H2O, water [chloroplast] + 4 H+, proton [chloroplast] + 4 Photon [chloroplast] + 2 Plastoquinone-9 [chloroplast] + 0.0101535 prot_G00236 [chloroplast] + 0.00851752 prot_G00247 [chloroplast] + 0.0043989 prot_G00294 [chloroplast] + 0.00585607 prot_G00357 [chloroplast] + 0.00411388 prot_G00602 [chloroplast] + 0.00354605 prot_G00645 [chloroplast] + 0.00334461 prot_G00899 [chloroplast] + 0.0105954 prot_G00948 [chloroplast] + 0.00747528 prot_G01087 [chloroplast] + 0.0033811 prot_G01591 [chloroplast] + 0.0170967 prot_G01606 [chloroplast] + 0.0118793 prot_G01704 [chloroplast] + 0.0266649 prot_G01748 [chloroplast] + 0.0144323 prot_P56761 [chloroplast] + 0.00342562 prot_P56779 [chloroplast] + 0.00150243 prot_P56781 [chloroplast] + 0.0025454 prot_P56782 [chloroplast] + 0.00239724 prot_P56790 [chloroplast] + 0.00163125 prot_P60129 [chloroplast] + 0.00139477 prot_P61839 [chloroplast] + 0.00161446 prot_P62095 [chloroplast] + 0.00152104 prot_P62100 [chloroplast] + 0.00138054 prot_P62109 [chloroplast] + 0.00172321 prot_P62113 [chloroplast] -> O2, oxygen [chloroplast] + 4 H+, proton [thylakoidLumen] + 2 Plastoquinol-9 [chloroplast]. photosystem II (EC 1.10.3.9), encoded by ATSah_0_CG10040 and ATSah_0_CG10210 and ATSah_0_CG10990 and ATSah_0_CG11090 and ATSah_0_1G15510 and ATSah_0_1G42560 and ATSah_0_1G60130 and ATSah_0_1G70900 and ATSah_0_2G15380 and ATSah_0_2G30860 and ATSah_0_3G30240 and ATSah_0_3G46130 and ATSah_0_4G14820 and AtCg00070 and AtCg00080 and AtCg00220 and AtCg00270 and AtCg00300 and AtCg00550 and AtCg00560 and AtCg00570 and AtCg00580 and AtCg00690 and AtCg00700.
- 2 H2O, water [chloroplast] + 4 H+, proton [chloroplast] + 4 Photon [chloroplast] + 2 Plastoquinone-9 [chloroplast] + 0.0101535 prot_G00236 [chloroplast] + 0.00851752 prot_G00247 [chloroplast] + 0.0043989 prot_G00294 [chloroplast] + 0.00585607 prot_G00357 [chloroplast] + 0.00411388 prot_G00602 [chloroplast] + 0.00354605 prot_G00645 [chloroplast] + 0.00334461 prot_G00899 [chloroplast] + 0.0105954 prot_G00948 [chloroplast] + 0.00747528 prot_G01087 [chloroplast] + 0.0170967 prot_G01637 [chloroplast] + 0.0033811 prot_G01673 [chloroplast] + 0.0118793 prot_G01704 [chloroplast] + 0.0266649 prot_G01748 [chloroplast] + 0.0144323 prot_P56761 [chloroplast] + 0.00342562 prot_P56779 [chloroplast] + 0.00150243 prot_P56781 [chloroplast] + 0.0025454 prot_P56782 [chloroplast] + 0.00239724 prot_P56790 [chloroplast] + 0.00163125 prot_P60129 [chloroplast] + 0.00139477 prot_P61839 [chloroplast] + 0.00161446 prot_P62095 [chloroplast] + 0.00152104 prot_P62100 [chloroplast] + 0.00138054 prot_P62109 [chloroplast] + 0.00172321 prot_P62113 [chloroplast] -> O2, oxygen [chloroplast] + 4 H+, proton [thylakoidLumen] + 2 Plastoquinol-9 [chloroplast]. photosystem II (EC 1.10.3.9), encoded by ATSah_0_CG10040 and ATSah_0_CG10210 and ATSah_0_CG10980 and ATSah_0_CG11100 and ATSah_0_1G15510 and ATSah_0_1G42560 and ATSah_0_1G60130 and ATSah_0_1G70900 and ATSah_0_2G15380 and ATSah_0_2G30860 and ATSah_0_3G30240 and ATSah_0_3G46130 and ATSah_0_4G14820 and AtCg00070 and AtCg00080 and AtCg00220 and AtCg00270 and AtCg00300 and AtCg00550 and AtCg00560 and AtCg00570 and AtCg00580 and AtCg00690 and AtCg00700.
- 2 H2O, water [chloroplast] + 4 H+, proton [chloroplast] + 4 Photon [chloroplast] + 2 Plastoquinone-9 [chloroplast] + 0.0101535 prot_G00236 [chloroplast] + 0.00851752 prot_G00247 [chloroplast] + 0.0043989 prot_G00294 [chloroplast] + 0.00585607 prot_G00357 [chloroplast] + 0.00411388 prot_G00602 [chloroplast] + 0.00354605 prot_G00645 [chloroplast] + 0.00334461 prot_G00899 [chloroplast] + 0.0105954 prot_G00948 [chloroplast] + 0.00747528 prot_G01087 [chloroplast] + 0.0115563 prot_G01681 [chloroplast] + 0.0033811 prot_G01701 [chloroplast] + 0.0170967 prot_G01712 [chloroplast] + 0.0266649 prot_G01748 [chloroplast] + 0.0144323 prot_P56761 [chloroplast] + 0.00342562 prot_P56779 [chloroplast] + 0.00150243 prot_P56781 [chloroplast] + 0.0025454 prot_P56782 [chloroplast] + 0.00239724 prot_P56790 [chloroplast] + 0.00163125 prot_P60129 [chloroplast] + 0.00139477 prot_P61839 [chloroplast] + 0.00161446 prot_P62095 [chloroplast] + 0.00152104 prot_P62100 [chloroplast] + 0.00138054 prot_P62109 [chloroplast] + 0.00172321 prot_P62113 [chloroplast] -> O2, oxygen [chloroplast] + 4 H+, proton [thylakoidLumen] + 2 Plastoquinol-9 [chloroplast]. photosystem II (EC 1.10.3.9), encoded by ATSah_0_CG10210 and ATSah_0_CG10340 and ATSah_0_CG10880 and ATSah_0_CG10890 and ATSah_0_1G15510 and ATSah_0_1G42560 and ATSah_0_1G60130 and ATSah_0_1G70900 and ATSah_0_2G15380 and ATSah_0_2G30860 and ATSah_0_3G30240 and ATSah_0_3G46130 and ATSah_0_4G14820 and AtCg00070 and AtCg00080 and AtCg00220 and AtCg00270 and AtCg00300 and AtCg00550 and AtCg00560 and AtCg00570 and AtCg00580 and AtCg00690 and AtCg00700.
- 2 H2O, water [chloroplast] + 4 H+, proton [chloroplast] + 4 Photon [chloroplast] + 2 Plastoquinone-9 [chloroplast] + 0.0101535 prot_G00236 [chloroplast] + 0.00851752 prot_G00247 [chloroplast] + 0.0043989 prot_G00294 [chloroplast] + 0.00585607 prot_G00357 [chloroplast] + 0.00411388 prot_G00602 [chloroplast] + 0.00354605 prot_G00645 [chloroplast] + 0.00334461 prot_G00899 [chloroplast] + 0.00721216 prot_G00996 [chloroplast] + 0.0106338 prot_G01424 [chloroplast] + 0.0118793 prot_G01693 [chloroplast] + 0.0033811 prot_G01701 [chloroplast] + 0.0170967 prot_G01712 [chloroplast] + 0.0266649 prot_G01748 [chloroplast] + 0.0144323 prot_P56761 [chloroplast] + 0.00342562 prot_P56779 [chloroplast] + 0.00150243 prot_P56781 [chloroplast] + 0.0025454 prot_P56782 [chloroplast] + 0.00239724 prot_P56790 [chloroplast] + 0.00163125 prot_P60129 [chloroplast] + 0.00139477 prot_P61839 [chloroplast] + 0.00161446 prot_P62095 [chloroplast] + 0.00152104 prot_P62100 [chloroplast] + 0.00138054 prot_P62109 [chloroplast] + 0.00172321 prot_P62113 [chloroplast] -> O2, oxygen [chloroplast] + 4 H+, proton [thylakoidLumen] + 2 Plastoquinol-9 [chloroplast]. photosystem II (EC 1.10.3.9), encoded by ATSah_0_CG10210 and ATSah_0_CG10880 and ATSah_0_CG10890 and ATSah_0_CG11420 and ATSah_0_1G15510 and ATSah_0_1G42560 and ATSah_0_1G60130 and ATSah_0_1G70900 and ATSah_0_2G15380 and ATSah_0_2G30860 and ATSah_0_3G30240 and ATSah_0_4G29200 and ATSah_0_5G64760 and AtCg00070 and AtCg00080 and AtCg00220 and AtCg00270 and AtCg00300 and AtCg00550 and AtCg00560 and AtCg00570 and AtCg00580 and AtCg00690 and AtCg00700.

Subsystem: Water-water cycle